One subsystem of Clostridium_innocuum_HFG2 (aitorres2/Analysis-of-Metabolic-Interactions-in-a-Synthetic-Consortium-Including-Butyrogenic-Gut-Microbes), a genome-scale metabolic model of [Clostridium] innocuum: 6 reactions and 3 genes.

1. diphosphate:D-fructose-6-phosphate 1-phosphotransferase, EC 2.7.1.90
   PPi + D-fructose-6-phosphate → Phosphate + H+ + D-fructose-1,6-bisphosphate  (cytosol)
   Genes: contig_11_115521_114349

2. D-fructose-1,6-bisphosphate D-glyceraldehyde-3-phosphate-lyase (glycerone-phosphate-forming), EC 4.1.2.13, 4.1.2.7
   D-fructose-1,6-bisphosphate ⇌ Glycerone-phosphate + Glyceraldehyde3-phosphate  (cytosol)
   Genes: contig_19_170233_169370 or contig_5_70336_69455

3. Sedoheptulose 1,7-bisphosphate D-glyceraldehyde-3-phosphate-lyase, EC 4.1.2.13, 4.1.2.7
   Sedoheptulose 1,7-bisphosphate ⇌ Glycerone-phosphate + D-Erythrose4-phosphate  (cytosol)
   Genes: contig_19_170233_169370 or contig_5_70336_69455

4. D-Fructose 1-phosphate D-glyceraldehyde-3-phosphate-lyase, EC 4.1.2.13, 4.1.2.7
   D-fructose-1-phosphate ⇌ Glycerone-phosphate + D-Glyceraldehyde  (cytosol)
   Genes: contig_19_170233_169370 or contig_5_70336_69455

5. beta-D-fructose-1,6-bisphosphate D-glyceraldehyde-3-phosphate-lyase (glycerone-phosphate-forming), EC 4.1.2.13, 4.1.2.7
   1,6-di-O-phosphonato-beta-D-fructofuranose ⇌ Glycerone-phosphate + Glyceraldehyde3-phosphate  (cytosol)
   Genes: contig_19_170233_169370 or contig_5_70336_69455

6. diphosphate:beta-D-fructose-6-phosphate 1-phosphotransferase, EC 2.7.1.90
   PPi + 6-O-phosphonato-beta-D-fructofuranose → Phosphate + H+ + 1,6-di-O-phosphonato-beta-D-fructofuranose  (cytosol)
   Genes: contig_11_115521_114349

Subsystem: pentose phosphate pathway (non-oxidative branch) II